One subsystem of B_producta (DriesClose/Validation-PaRMMoSaHN), a genome-scale metabolic model of an organism or community that the file does not name: 3 reactions and 2 genes.

1. 4-amino-2-methyl-5-phosphomethylpyrimidine synthetase, EC 4.1.99.17
   H2O + NAD + AIR → 4 H+ + NADH + 2 Formate + 4-Amino-5-phosphomethyl-2-methylpyrimidine  (cytosol)
   Genes: OCPOBL_17875

2. ATP:4-amino-2-methyl-5-phosphomethylpyrimidine phosphotransferase, EC 2.7.4.7
   H+ + ATP + 4-Amino-5-phosphomethyl-2-methylpyrimidine ⇌ ADP + 4-Amino-2-methyl-5-diphosphomethylpyrimidine  (cytosol)
   Genes: OCPOBL_10020

3. thiC (gene name), EC 4.1.99.17
   S-Adenosyl-L-methionine + AIR → 2 H+ + Formate + L-Methionine + 4-Amino-5-phosphomethyl-2-methylpyrimidine + 5'-Deoxyadenosine + CO  (cytosol)
   Genes: OCPOBL_17875

Subsystem: 4-amino-2-methyl-5-diphosphomethylpyrimidine biosynthesis